Cardiolipin Biosynthesis CL(10:0/18:1(9Z)/20:1(11Z)/24:1(11Z)) (PW005793)

Organism: Saccharomyces cerevisiae S288C
Source: YMDB

Reactions of these enzymes among the pathway's metabolites:
1. PA(10:0/18:1(9Z)) + Hydrogen Ion + Cytidine triphosphate => Pyrophosphate + CDP-DG(10:0/18:1(9Z)); enzyme: Phosphatidate cytidylyltransferase (CDS1), Phosphatidate cytidylyltransferase, mitochondrial (TAM41)
2. CDP-DG(10:0/18:1(9Z)) + Glycerol 3-phosphate => PGP(16:0/16:0) + Hydrogen Ion + Cytidine monophosphate; enzyme: CDP-diacylglycerol--glycerol-3-phosphate 3-phosphatidyltransferase (PGS1)
3. PGP(16:0/16:0) + water => phosphate + PG(16:0/16:0); enzyme: Phosphatidylglycerophosphatase GEP4, mitochondrial (GEP4)
4. PG(16:0/16:0) + CDP-DG(20:1(11Z)/24:1(11Z)) => Cytidine monophosphate + Hydrogen Ion + CL(10:0/18:1(9Z)/20:1(11Z)/24:1(11Z)); enzyme: Cardiolipin synthase (CRD1)
5. CL(10:0/18:1(9Z)/20:1(11Z)/24:1(11Z)) => 1-MLCL(0:0/16:0/16:0/16:0); enzyme: Cld1p (N1P9W4)
6. 2-MLCL(16:0/16:0/16:0/0:0) => CL(10:0/18:1(9Z)/20:1(11Z)/24:1(11Z)); enzyme: Taz1p (N1NWI7)

Proteins:
Probable 1-acyl-sn-glycerol-3-phosphate acyltransferase (SLC1, YDL052C, P33333); Glycerol-3-phosphate O-acyltransferase 1 (GPT1, YBL011W, P32784); Glycerol-3-phosphate O-acyltransferase 2 (GPT2, YKR067W, P36148); Lysophospholipid acyltransferase (ALE1, YOR175C, Q08548); CDP-diacylglycerol--glycerol-3-phosphate 3-phosphatidyltransferase (PGS1, YCL004W, P25578); Phosphatidate cytidylyltransferase (CDS1, YBR029C, P38221); Cardiolipin synthase (CRD1, YDL142C, Q07560); Lipase 5 (TGL5, YOR081C, Q12043); Lipase 4 (TGL4, YKR089C, P36165); Phosphatidylglycerophosphatase GEP4, mitochondrial (GEP4, YHR100C, P38812); Taz1p (N1NWI7); Cld1p (N1P9W4); Mitochondrial distribution and morphology protein 35 (MDM35, YKL053C-A, O60200); Mitochondrial distribution and morphology protein 10 (MDM10, YAL010C, P18409); Maintenance of mitochondrial morphology protein 1 (MMM1, YLL006W, P41800); Mitochondrial distribution and morphology protein 34 (MDM34, YGL219C, P53083); Phosphatidate cytidylyltransferase, mitochondrial (TAM41, YGR046W, P53230); Protein UPS1, mitochondrial (UPS1, YLR193C, Q05776); Lysophosphatidic acid:oleoyl-CoA acyltransferase 1 (LOA1, YPR139C, Q06508); Mitochondrial distribution and morphology protein 12 (MDM12, YOL009C, Q92328)

Metabolites:
Coenzyme A; Glycerol 3-phosphate; Pyrophosphate; LPA(16:0/0:0); Cytidine triphosphate; Palmityl-CoA; Dihydroxyacetone phosphate; Cytidine monophosphate; NADPH; NADP; hexadec-2-enoyl-CoA; palmitoyl-CoA; hydron; water; phosphate; PA(16:0/16:1(9Z)); CL(10:0/18:1(9Z)/20:1(11Z)/24:1(11Z)); 1-MLCL(0:0/16:0/16:0/16:0); 2-MLCL(16:0/16:0/16:0/0:0); CDP-DG(10:0/18:1(9Z)); CDP-DG(20:1(11Z)/24:1(11Z)); PA(10:0/18:1(9Z)); PGP(16:0/16:0); PG(16:0/16:0); Glycerone phosphate